A KEGG organism pathway
Organism: Bifidobacterium breve JCM 7017 (Prokaryotes > Bacteria > Actinomycetota > Bifidobacterium)
Projected from a reference pathway through KEGG orthologs, so not all of it need apply to this organism.

Interactions and regulation (reference wiring, genes placed by orthology):
  Key: -> activation, -| inhibition, => induced expression, =| repressed expression, --- binding, -+- dissociation, ..> indirect effect, -/- lost interaction, ... state change.
  B7017_0494 [luxS] is linked to R-THMF (relation type not given)

Genes:
  B7017_0494: Autoinducer-2 production protein luxS [K07173; EC 4.4.1.21]
  B7017_1065: Anthranilate synthase component I [K01657; EC 4.1.3.27]
  B7017_1892: 3-deoxy-7-phosphoheptulonate synthase [K01626; EC 2.5.1.54]
  B7017_1893: 3-deoxy-7-phosphoheptulonate synthase, Phe-sensitive [K01626; EC 2.5.1.54]
  B7017_0298: Solute binding protein of ABC transporter system [K02055]
  B7017_0300: Permease protein of ABC transporter system [K02053]
  B7017_0299: Permease protein of ABC transporter system [K02054]
  B7017_0301: ATP-binding protein of ABC transporter system [K02052]
  B7017_1672: Leucine-, isoleucine-, valine-, threonine-, and alanine-binding protein [K01999]
  B7017_1671: Branched-chain amino acid transport system permease protein livH [K01997]
  B7017_1670: Branched-chain amino acid transport system permease protein livM [K01998]
  B7017_1669: Branched-chain amino acid transport ATP-binding protein livG [K01995]
  B7017_1668: Branched-chain amino acid transport ATP-binding protein livF [K01996]
  B7017_0457: Fused Hypothetical protein with a fibronectin type III domain and MoxR protein [K20276]
  B7017_0889: Long-chain-fatty-acid--CoA ligase [K01897; EC 6.2.1.3]
  B7017_0368: Long-chain-fatty-acid--CoA ligase [K01897; EC 6.2.1.3]
  B7017_1640: long chain fatty acid CoA ligase [K01897; EC 6.2.1.3]
  B7017_1076: Long-chain-fatty-acid--CoA ligase [K01897; EC 6.2.1.3]
  B7017_0441: Transcription regulator, crp family [K10914]
  B7017_0512: Solute-binding protein of ABC transporter system for peptides [K15580]
  B7017_1040: Solute binding protein of ABC transporter system for peptides [K15580]
  B7017_1176: Oligopeptide-binding protein oppA [K15580]
  B7017_1175: Oligopeptide transport system permease protein oppB [K15581]
  B7017_1174: Oligopeptide transport system permease protein oppC [K15582]
  B7017_1173: Oligopeptide transport ATP-binding protein oppD [K10823, K15583]
  B7017_0486: Solute-binding protein of ABC transporter system for peptides [K02035]
  B7017_0171: Oligopeptide-binding protein oppA [K02035]
  B7017_0270: Solute binding protein of ABC transporter system for peptides [K02035]
  B7017_0487: Permease protein of ABC transporter system for peptides [K02033]
  B7017_0172: Oligopeptide transport system permease protein oppB [K02033]
  B7017_0488: Permease protein of ABC transporter system for peptides [K02034]
  B7017_0173: fusion between oligopeptide transport permease oppC and ATP-binding protein oppD [K02031]
  B7017_0489: ATP-binding protein of ABC transporter system for peptides [K02031]
  B7017_0490: ATP-binding protein of ABC transporter system for peptides [K02032]
  B7017_0174: Oligopeptide transport ATP-binding protein oppF [K02032]
  B7017_2128: Inner membrane protein (Preprotein translocase subunit YidC) [K03217]
  B7017_1924: Protein translocase subunit secE [K03073]
  B7017_0994: Protein translocase subunit secG [K03075]
  B7017_1817: Protein translocase subunit secY [K03076]
  B7017_0975: Protein translocase subunit YajC [K03210]
  B7017_1149: Protein translocase subunit secA [K03070; EC 7.4.2.8]
  B7017_0226: Cell division protein ftsY [K03110]
  B7017_0337: Signal recognition particle, subunit FFH/SRP54 [K03106; EC 3.6.5.4]

This pathway is Quorum sensing - Bifidobacterium breve JCM 7017.
KEGG pathway bbrj02024
Class: Cellular Processes > Cellular community - prokaryotes
